One subsystem of Gut microbiome atlas model msp_0075, a genome-scale metabolic model of Lachnospiraceae bacterium GAM79 / [Clostridium] sp. CAG:91 & sp. 2789STDY5834873 (metagenomic species pangenome msp_0075): 5 reactions.
The model file names no subsystems; reactions are grouped by the subsystem or pathway that their identifiers have in BiGG, VMH, KEGG or MetaCyc, so a group may be only a fragment of its pathway.

- Phosphoenolpyruvate -> H+ + 3-Phosphonopyruvate in the cytosol. Phosphoenolpyruvate 2,3-phosphonomutase (EC 5.4.2.9), no gene assigned.
- H+ + 3-Phosphonopyruvate -> CO2 + Phosphonoacetaldehyde in the cytosol. 3-phosphonopyruvate carboxy-lyase (EC 4.1.1.82), no gene assigned.
- Pyruvate + Ciliatine <-> L-Alanine + Phosphonoacetaldehyde in the cytosol. (2-Aminoethyl)phosphonate:pyruvate aminotransferase (EC 2.6.1.37), no gene assigned.
- CTP + H+ + 2-Trimethylaminoethylphosphonate <-> PPi + CMP-2-trimethylaminoethylphosphonate in the cytosol. CTP:choline-phosphate cytidylyltransferase (EC 2.7.7.15), no gene assigned.
- Acetyl-CoA + Demethylphosphinothricin <-> CoA + N-Adpt in the cytosol. acetyl-CoA:demethylphosphinothricin N-acetyltransferase (EC 2.3.1.-, 2.3.1.183), no gene assigned.

Subsystem: Phosphonate and phosphinate metabolism